AGORA2 Staphylococcus aureus M0280: Squalene and cholesterol synthesis
Organism: Staphylococcus aureus M0280
5 reactions and 5 genes.

- CoA + H+ + Hydroxymethylglutaryl-CoA <=> Acetoacetyl-CoA + Acetyl-CoA + H2O in the cytosol. Hydroxymethylglutaryl CoA synthase (EC 2.3.3.10), encoded by UGO_RS13120.
- ATP + (R)-mevalonate => (R)-5-phosphonatomevalonate(3-) + ADP + H+ in the cytosol. Mevalonate Kinase (ATP) Cytosol, encoded by UGO_RS16735.
- (R)-5-phosphonatomevalonate(3-) + ATP => (R)-5-Diphosphomevalonate + ADP in the cytosol. Phosphomevalonate Kinase, Cytosol, encoded by UGO_RS16745.
- (R)-5-Diphosphomevalonate + ATP => ADP + CO2 + Isopentenyl diphosphate + phosphate in the cytosol. Diphosphomevalonate Decarboxylase, Cytosol, encoded by UGO_RS16740.
- Isopentenyl diphosphate <=> Dimethylallyl diphosphate in the cytosol. Isopentenyl-Diphosphate D-Isomerase (EC 5.3.3.2), encoded by UGO_RS12140.